Pathway: Biosynthesis of amino acids - Edwardsiella piscicida C07-087
KEGG pathway etc01230
Organism: Edwardsiella piscicida C07-087 (Prokaryotes > Bacteria > Enterobacteria > Edwardsiella)
Genes are placed on KEGG's reference pathway by orthology. The organism may not use every step.
Class: Pathway map

This map presents a modular architecture of the biosynthesis pathways of twenty amino acids, which may be viewed as consisting of the core part and its extensions. The core part is the KEGG module for conversion of three-carbon compounds from glyceraldehyde-3P to pyruvate, together with the pathways around serine and glycine. This KEGG module is the most conserved one in the KEGG MODULE database and is found in almost all the completely sequenced genomes. The extensions are the pathways containing the reaction modules RM001, RM033, RM032, and RM002 for biosynthesis of branched-chain amino acids (left) and basic amino acids (bottom), and the pathways for biosynthesis of histidine and aromatic amino acids (top right). It is interesting to note that the so-called essential amino acids that cannot be synthesized in human and other organisms generally appear in these extensions. Furthermore, the bottom extension of basic amino acids appears to be most divergent containing multiple pathways for lysine biosynthesis and multiple gene sets for arginine biosynthesis.

Valine/isoleucine biosynthesis, pyruvate => valine / 2-oxobutanoate => isoleucine (module M00019, complete in this genome)
1. Pyruvate => (S)-2-Acetolactate. (S)-2-Acetolactate + CO2 <=> 2 Pyruvate (R00226, EC 2.2.1.6). Catalysed by acetolactate synthase I/II/III large subunit: ETAC_00300, ETAC_03025; acetolactate synthase I/III small subunit: ilvH (ETAC_03030); acetolactate synthase II small subunit: ETAC_00305.
2. (S)-2-Acetolactate <=> 3-Hydroxy-3-methyl-2-oxobutanoic acid (R05071, EC 1.1.1.86). Catalysed by ketol-acid reductoisomerase: ETAC_00330.
3. 3-Hydroxy-3-methyl-2-oxobutanoic acid => (R)-2,3-Dihydroxy-3-methylbutanoate. (R)-2,3-Dihydroxy-3-methylbutanoate + NADP+ <=> 3-Hydroxy-3-methyl-2-oxobutanoic acid + NADPH + H+ (R04440, EC 1.1.1.86). Catalysed by ketol-acid reductoisomerase: ETAC_00330.
Alternative to steps 2-3: (S)-2-Acetolactate => (R)-2,3-Dihydroxy-3-methylbutanoate. (R)-2,3-Dihydroxy-3-methylbutanoate + NADP+ <=> (S)-2-Acetolactate + NADPH + H+ (R04439, EC 1.1.1.86). Catalysed by ketol-acid reductoisomerase: ETAC_00330.
4. (R)-2,3-Dihydroxy-3-methylbutanoate => 3-Methyl-2-oxobutanoic acid. (R)-2,3-Dihydroxy-3-methylbutanoate <=> 3-Methyl-2-oxobutanoic acid + H2O (R04441, EC 4.2.1.9). Catalysed by dihydroxy-acid dehydratase: ETAC_00315.
5. 3-Methyl-2-oxobutanoic acid <=> L-Valine. L-Valine + 2-Oxoglutarate <=> 3-Methyl-2-oxobutanoic acid + L-Glutamate (R01214, EC 2.6.1.42). Catalysed by branched-chain amino acid aminotransferase: ETAC_00310.
6. New starting compound: 2-Oxobutanoate => (S)-2-Aceto-2-hydroxybutanoate. Pyruvate + 2-Oxobutanoate <=> (S)-2-Aceto-2-hydroxybutanoate + CO2 (R08648, EC 2.2.1.6). Catalysed by acetolactate synthase I/II/III large subunit: ETAC_00300, ETAC_03025; acetolactate synthase I/III small subunit: ilvH; acetolactate synthase II small subunit: ETAC_00305.
7. (S)-2-Aceto-2-hydroxybutanoate <=> (R)-3-Hydroxy-3-methyl-2-oxopentanoate (R05069, EC 1.1.1.86). Catalysed by ketol-acid reductoisomerase: ETAC_00330.
8. (R)-3-Hydroxy-3-methyl-2-oxopentanoate => (R)-2,3-Dihydroxy-3-methylpentanoate. (R)-2,3-Dihydroxy-3-methylpentanoate + NADP+ <=> (R)-3-Hydroxy-3-methyl-2-oxopentanoate + NADPH + H+ (R05068, EC 1.1.1.86). Catalysed by ketol-acid reductoisomerase: ETAC_00330.
9. (R)-2,3-Dihydroxy-3-methylpentanoate => (S)-3-Methyl-2-oxopentanoic acid. (R)-2,3-Dihydroxy-3-methylpentanoate <=> (S)-3-Methyl-2-oxopentanoic acid + H2O (R05070, EC 4.2.1.9). Catalysed by dihydroxy-acid dehydratase: ETAC_00315.
10. (S)-3-Methyl-2-oxopentanoic acid <=> L-Isoleucine. L-Isoleucine + 2-Oxoglutarate <=> (S)-3-Methyl-2-oxopentanoic acid + L-Glutamate (R02199, EC 2.6.1.42). Catalysed by branched-chain amino acid aminotransferase: ETAC_00310.

Lysine biosynthesis, succinyl-DAP pathway, aspartate => lysine (module M00016, complete in this genome)
1. L-Aspartate => 4-Phospho-L-aspartate. ATP + L-Aspartate <=> ADP + 4-Phospho-L-aspartate (R00480, EC 2.7.2.4). Catalysed by aspartate kinase: ETAC_00850; bifunctional aspartokinase / homoserine dehydrogenase 1: thrA (ETAC_02735); bifunctional aspartokinase / homoserine dehydrogenase 2: metL (ETAC_16265).
2. 4-Phospho-L-aspartate => L-Aspartate 4-semialdehyde. L-Aspartate 4-semialdehyde + Orthophosphate + NADP+ <=> 4-Phospho-L-aspartate + NADPH + H+ (R02291, EC 1.2.1.11). Catalysed by aspartate-semialdehyde dehydrogenase: ETAC_15965.
3. L-Aspartate 4-semialdehyde => (2S,4S)-4-Hydroxy-2,3,4,5-tetrahydrodipicolinate. L-Aspartate 4-semialdehyde + Pyruvate <=> (2S,4S)-4-Hydroxy-2,3,4,5-tetrahydrodipicolinate + H2O (R10147, EC 4.3.3.7). Catalysed by 4-hydroxy-tetrahydrodipicolinate synthase: ETAC_05235.
4. (2S,4S)-4-Hydroxy-2,3,4,5-tetrahydrodipicolinate => 2,3,4,5-Tetrahydrodipicolinate. 2,3,4,5-Tetrahydrodipicolinate + NAD+ + H2O <=> (2S,4S)-4-Hydroxy-2,3,4,5-tetrahydrodipicolinate + NADH + H+ (R04198, EC 1.17.1.8). Catalysed by 4-hydroxy-tetrahydrodipicolinate reductase: ETAC_02860. Alternatively: 2,3,4,5-Tetrahydrodipicolinate + NADP+ + H2O <=> (2S,4S)-4-Hydroxy-2,3,4,5-tetrahydrodipicolinate + NADPH + H+ (R04199, EC 1.17.1.8). Catalysed by 4-hydroxy-tetrahydrodipicolinate reductase: ETAC_02860.
5. 2,3,4,5-Tetrahydrodipicolinate => N-Succinyl-2-L-amino-6-oxoheptanedioate. Succinyl-CoA + 2,3,4,5-Tetrahydrodipicolinate + H2O <=> CoA + N-Succinyl-2-L-amino-6-oxoheptanedioate (R04365, EC 2.3.1.117). Catalysed by 2,3,4,5-tetrahydropyridine-2,6-dicarboxylate N-succinyltransferase: dapD (ETAC_03545).
6. N-Succinyl-2-L-amino-6-oxoheptanedioate => N-Succinyl-LL-2,6-diaminoheptanedioate. N-Succinyl-LL-2,6-diaminoheptanedioate + 2-Oxoglutarate <=> N-Succinyl-2-L-amino-6-oxoheptanedioate + L-Glutamate (R04475, EC 2.6.1.17). Catalysed by acetylornithine/N-succinyldiaminopimelate aminotransferase: argD (ETAC_15490).
7. N-Succinyl-LL-2,6-diaminoheptanedioate => LL-2,6-Diaminoheptanedioate. N-Succinyl-LL-2,6-diaminoheptanedioate + H2O <=> Succinate + LL-2,6-Diaminoheptanedioate (R02734, EC 3.5.1.18). Catalysed by succinyl-diaminopimelate desuccinylase: ETAC_05285.
8. LL-2,6-Diaminoheptanedioate <=> meso-2,6-Diaminoheptanedioate (R02735, EC 5.1.1.7). Catalysed by diaminopimelate epimerase: dapF (ETAC_00460).
9. meso-2,6-Diaminoheptanedioate => L-Lysine. meso-2,6-Diaminoheptanedioate <=> L-Lysine + CO2 (R00451, EC 4.1.1.20). Catalysed by diaminopimelate decarboxylase: ETAC_14025.

Methionine biosynthesis, aspartate => homoserine => methionine (module M00017, complete in this genome)
1. L-Aspartate => 4-Phospho-L-aspartate. Reaction R00480 (ETAC_00850, thrA, metL), as in step 1 of module M00016.
2. 4-Phospho-L-aspartate => L-Aspartate 4-semialdehyde. Reaction R02291 (ETAC_15965), as in step 2 of module M00016.
3. L-Aspartate 4-semialdehyde => L-Homoserine. L-Homoserine + NAD+ <=> L-Aspartate 4-semialdehyde + NADH + H+ (R01773, EC 1.1.1.3). Catalysed by bifunctional aspartokinase / homoserine dehydrogenase 1: thrA; bifunctional aspartokinase / homoserine dehydrogenase 2: metL. Alternatively: L-Homoserine + NADP+ <=> L-Aspartate 4-semialdehyde + NADPH + H+ (R01775, EC 1.1.1.3). Catalysed by bifunctional aspartokinase / homoserine dehydrogenase 1: thrA; bifunctional aspartokinase / homoserine dehydrogenase 2: metL.
4. L-Homoserine => O-Succinyl-L-homoserine. Succinyl-CoA + L-Homoserine <=> CoA + O-Succinyl-L-homoserine (R01777, EC 2.3.1.46). Catalysed by homoserine O-acetyltransferase/O-succinyltransferase: ETAC_05260; homoserine O-succinyltransferase/O-acetyltransferase: ETAC_15190.
5. O-Succinyl-L-homoserine => L-Cystathionine. O-Succinyl-L-homoserine + L-Cysteine <=> L-Cystathionine + Succinate (R03260, EC 2.5.1.48). Catalysed by cystathionine gamma-synthase: ETAC_16270.
6. From the product of step 3: L-Homoserine => O-Phospho-L-homoserine. ATP + L-Homoserine <=> ADP + O-Phospho-L-homoserine (R01771, EC 2.7.1.39). Catalysed by homoserine kinase: ETAC_02740.
7. O-Phospho-L-homoserine => L-Cystathionine. Reaction R13363. No gene is listed for this step.
8. L-Cystathionine => L-Homocysteine. L-Cystathionine + H2O <=> L-Homocysteine + Ammonia + Pyruvate (R01286, EC 4.4.1.13). Catalysed by cysteine-S-conjugate beta-lyase: ETAC_05025; cysteine-S-conjugate beta-lyase: ETAC_04635, ETAC_06700.
9. L-Homocysteine => L-Methionine. 5-Methyltetrahydrofolate + L-Homocysteine <=> Tetrahydrofolate + L-Methionine (R00946, EC 2.1.1.13). Catalysed by 5-methyltetrahydrofolate--homocysteine methyltransferase: metH (ETAC_00845). Alternatively: 5-Methyltetrahydropteroyltri-L-glutamate + L-Homocysteine <=> Tetrahydropteroyltri-L-glutamate + L-Methionine (R04405, EC 2.1.1.14). Catalysed by 5-methyltetrahydropteroyltriglutamate--homocysteine methyltransferase: ETAC_00565.

Histidine biosynthesis, PRPP => histidine (module M00026, complete in this genome)
1. 5-Phospho-alpha-D-ribose 1-diphosphate => 1-(5-Phospho-D-ribosyl)-ATP. 1-(5-Phospho-D-ribosyl)-ATP + Diphosphate <=> ATP + 5-Phospho-alpha-D-ribose 1-diphosphate (R01071, EC 2.4.2.17). Catalysed by ATP phosphoribosyltransferase: hisG (ETAC_10750).
2. 1-(5-Phospho-D-ribosyl)-ATP => Phosphoribosyl-AMP. 1-(5-Phospho-D-ribosyl)-ATP + H2O <=> Phosphoribosyl-AMP + Diphosphate (R04035, EC 3.6.1.31). Catalysed by phosphoribosyl-AMP cyclohydrolase / phosphoribosyl-ATP pyrophosphohydrolase: ETAC_10785.
3. Phosphoribosyl-AMP => 5-(5-Phospho-D-ribosylaminoformimino)-1-(5-phosphoribosyl)-imidazole-4-carboxamide. Phosphoribosyl-AMP + H2O <=> 5-(5-Phospho-D-ribosylaminoformimino)-1-(5-phosphoribosyl)-imidazole-4-carboxamide (R04037, EC 3.5.4.19). Catalysed by phosphoribosyl-AMP cyclohydrolase / phosphoribosyl-ATP pyrophosphohydrolase: ETAC_10785.
4. 5-(5-Phospho-D-ribosylaminoformimino)-1-(5-phosphoribosyl)-imidazole-4-carboxamide <=> N-(5'-Phospho-D-1'-ribulosylformimino)-5-amino-1-(5''-phospho-D-ribosyl)-4-imidazolecarboxamide (R04640, EC 5.3.1.16). Catalysed by phosphoribosylformimino-5-aminoimidazole carboxamide ribotide isomerase: ETAC_10775.
5. N-(5'-Phospho-D-1'-ribulosylformimino)-5-amino-1-(5''-phospho-D-ribosyl)-4-imidazolecarboxamide => D-erythro-1-(Imidazol-4-yl)glycerol 3-phosphate. N-(5'-Phospho-D-1'-ribulosylformimino)-5-amino-1-(5''-phospho-D-ribosyl)-4-imidazolecarboxamide + L-Glutamine <=> D-erythro-1-(Imidazol-4-yl)glycerol 3-phosphate + 1-(5'-Phosphoribosyl)-5-amino-4-imidazolecarboxamide + L-Glutamate (R04558, EC 4.3.2.10). Catalysed by imidazole glycerol-phosphate synthase subunit HisF: ETAC_10780; imidazole glycerol-phosphate synthase subunit HisH: ETAC_10770.
6. D-erythro-1-(Imidazol-4-yl)glycerol 3-phosphate => 3-(Imidazol-4-yl)-2-oxopropyl phosphate. D-erythro-1-(Imidazol-4-yl)glycerol 3-phosphate <=> 3-(Imidazol-4-yl)-2-oxopropyl phosphate + H2O (R03457, EC 4.2.1.19). Catalysed by imidazoleglycerol-phosphate dehydratase / histidinol-phosphatase: ETAC_10765.
7. 3-(Imidazol-4-yl)-2-oxopropyl phosphate => L-Histidinol phosphate. L-Histidinol phosphate + 2-Oxoglutarate <=> 3-(Imidazol-4-yl)-2-oxopropyl phosphate + L-Glutamate (R03243, EC 2.6.1.9). Catalysed by histidinol-phosphate aminotransferase: ETAC_01990, ETAC_10760.
8. L-Histidinol phosphate => L-Histidinol. L-Histidinol phosphate + H2O <=> L-Histidinol + Orthophosphate (R03013, EC 3.1.3.15). Catalysed by imidazoleglycerol-phosphate dehydratase / histidinol-phosphatase: ETAC_10765.
9. L-Histidinol => L-Histidinal. L-Histidinol + NAD+ <=> L-Histidinal + NADH + H+ (R03012, EC 1.1.1.23). Catalysed by histidinol dehydrogenase: ETAC_10755.
10. L-Histidinal => L-Histidine. L-Histidinal + H2O + NAD+ <=> L-Histidine + NADH + H+ (R01163, EC 1.1.1.23). Catalysed by histidinol dehydrogenase: ETAC_10755.

Shikimate pathway, phosphoenolpyruvate + erythrose-4P => chorismate (module M00022, complete in this genome)
1. Phosphoenolpyruvate + D-Erythrose 4-phosphate => 2-Dehydro-3-deoxy-D-arabino-heptonate 7-phosphate. Phosphoenolpyruvate + D-Erythrose 4-phosphate + H2O <=> 2-Dehydro-3-deoxy-D-arabino-heptonate 7-phosphate + Orthophosphate (R01826, EC 2.5.1.54). Catalysed by 3-deoxy-7-phosphoheptulonate synthase: ETAC_08225, ETAC_12345, ETAC_13665.
2. 2-Dehydro-3-deoxy-D-arabino-heptonate 7-phosphate => 3-Dehydroquinate. 2-Dehydro-3-deoxy-D-arabino-heptonate 7-phosphate <=> 3-Dehydroquinate + Orthophosphate (R03083, EC 4.2.3.4). Catalysed by 3-dehydroquinate synthase: aroB (ETAC_15550).
3. 3-Dehydroquinate => 3-Dehydroshikimate. 3-Dehydroquinate <=> 3-Dehydroshikimate + H2O (R03084, EC 4.2.1.10). Catalysed by 3-dehydroquinate dehydratase II: ETAC_14990.
4. 3-Dehydroshikimate => Shikimate. Shikimate + NADP+ <=> 3-Dehydroshikimate + NADPH + H+ (R02413, EC 1.1.1.25). Catalysed by shikimate dehydrogenase: ETAC_14130, aroE (ETAC_15210).
5. Shikimate => Shikimate 3-phosphate. ATP + Shikimate <=> ADP + Shikimate 3-phosphate (R02412, EC 2.7.1.71). Catalysed by shikimate kinase: aroK (ETAC_15555).
6. Shikimate 3-phosphate => 5-O-(1-Carboxyvinyl)-3-phosphoshikimate. Phosphoenolpyruvate + Shikimate 3-phosphate <=> Orthophosphate + 5-O-(1-Carboxyvinyl)-3-phosphoshikimate (R03460, EC 2.5.1.19). Catalysed by 3-phosphoshikimate 1-carboxyvinyltransferase: ETAC_10330.
7. 5-O-(1-Carboxyvinyl)-3-phosphoshikimate => Chorismate. 5-O-(1-Carboxyvinyl)-3-phosphoshikimate <=> Chorismate + Orthophosphate (R01714, EC 4.2.3.5). Catalysed by chorismate synthase: ETAC_11580.

Tryptophan biosynthesis, chorismate => tryptophan (module M00023, complete in this genome)
1. Chorismate => Anthranilate. Chorismate + Ammonia <=> Anthranilate + Pyruvate + H2O (R00985, EC 4.1.3.27). Catalysed by anthranilate synthase component I: ETAC_07200; anthranilate synthase component II: ETAC_07195; anthranilate synthase/phosphoribosyltransferase: ETAC_07190. Alternatively: Chorismate + L-Glutamine <=> Anthranilate + Pyruvate + L-Glutamate (R00986, EC 4.1.3.27). Catalysed by anthranilate synthase component I: ETAC_07200; anthranilate synthase component II: ETAC_07195; anthranilate synthase/phosphoribosyltransferase: ETAC_07190.
2. Anthranilate => N-(5-Phospho-D-ribosyl)anthranilate. N-(5-Phospho-D-ribosyl)anthranilate + Diphosphate <=> Anthranilate + 5-Phospho-alpha-D-ribose 1-diphosphate (R01073, EC 2.4.2.18). Catalysed by anthranilate synthase/phosphoribosyltransferase: ETAC_07190.
3. N-(5-Phospho-D-ribosyl)anthranilate <=> 1-(2-Carboxyphenylamino)-1-deoxy-D-ribulose 5-phosphate (R03509, EC 5.3.1.24). Catalysed by indole-3-glycerol phosphate synthase / phosphoribosylanthranilate isomerase: ETAC_07185.
4. 1-(2-Carboxyphenylamino)-1-deoxy-D-ribulose 5-phosphate => Indoleglycerol phosphate. 1-(2-Carboxyphenylamino)-1-deoxy-D-ribulose 5-phosphate <=> Indoleglycerol phosphate + CO2 + H2O (R03508, EC 4.1.1.48). Catalysed by indole-3-glycerol phosphate synthase / phosphoribosylanthranilate isomerase: ETAC_07185.
5. Indoleglycerol phosphate => L-Tryptophan. L-Serine + Indoleglycerol phosphate <=> L-Tryptophan + D-Glyceraldehyde 3-phosphate + H2O (R02722, EC 4.2.1.20). Catalysed by tryptophan synthase alpha chain: ETAC_07175; tryptophan synthase beta chain: ETAC_07180.

Glycolysis, core module involving three-carbon compounds (module M00002, complete in this genome)
1. Glycerone phosphate <=> D-Glyceraldehyde 3-phosphate. D-Glyceraldehyde 3-phosphate <=> Glycerone phosphate (R01015, EC 5.3.1.1). Catalysed by triosephosphate isomerase (TIM): ETAC_16365.
2. D-Glyceraldehyde 3-phosphate <=> 3-Phospho-D-glyceroyl phosphate. D-Glyceraldehyde 3-phosphate + Orthophosphate + NAD+ <=> 3-Phospho-D-glyceroyl phosphate + NADH + H+ (R01061, EC 1.2.1.12). Catalysed by glyceraldehyde 3-phosphate dehydrogenase (phosphorylating): ETAC_06975.
3. 3-Phospho-D-glyceroyl phosphate <=> 3-Phospho-D-glycerate. ATP + 3-Phospho-D-glycerate <=> ADP + 3-Phospho-D-glyceroyl phosphate (R01512, EC 2.7.2.3). Catalysed by phosphoglycerate kinase: pgk (ETAC_14230).
4. 3-Phospho-D-glycerate <=> 2-Phospho-D-glycerate. 2-Phospho-D-glycerate <=> 3-Phospho-D-glycerate (R01518, EC 5.4.2.11, 5.4.2.12). Catalysed by 2,3-bisphosphoglycerate-dependent phosphoglycerate mutase: gpmA (ETAC_12340); 2,3-bisphosphoglycerate-independent phosphoglycerate mutase: ETAC_16630; 2,3-bisphosphoglycerate-dependent phosphoglycerate mutase: ETAC_02645.
5. 2-Phospho-D-glycerate <=> Phosphoenolpyruvate. 2-Phospho-D-glycerate <=> Phosphoenolpyruvate + H2O (R00658, EC 4.2.1.11). Catalysed by enolase 1/2/3: ETAC_10960, eno (ETAC_13110).
6. Phosphoenolpyruvate => Pyruvate. ATP + Pyruvate <=> ADP + Phosphoenolpyruvate (R00200, EC 2.7.1.40). Catalysed by pyruvate kinase: ETAC_06800, ETAC_08480.

Ornithine biosynthesis, glutamate => ornithine (module M00028, complete in this genome)
1. L-Glutamate => N-Acetyl-L-glutamate. Acetyl-CoA + L-Glutamate <=> CoA + N-Acetyl-L-glutamate (R00259, EC 2.3.1.1). Catalysed by amino-acid N-acetyltransferase: ETAC_03440.
2. N-Acetyl-L-glutamate => N-Acetyl-L-glutamate 5-phosphate. ATP + N-Acetyl-L-glutamate <=> ADP + N-Acetyl-L-glutamate 5-phosphate (R02649, EC 2.7.2.8). Catalysed by acetylglutamate kinase: ETAC_16730.
3. N-Acetyl-L-glutamate 5-phosphate => N-Acetyl-L-glutamate 5-semialdehyde. N-Acetyl-L-glutamate 5-semialdehyde + Orthophosphate + NADP+ <=> N-Acetyl-L-glutamate 5-phosphate + NADPH + H+ (R03443, EC 1.2.1.38). Catalysed by N-acetyl-gamma-glutamyl-phosphate reductase: argC (ETAC_16735).
4. N-Acetyl-L-glutamate 5-semialdehyde => N-Acetylornithine. N-Acetylornithine + 2-Oxoglutarate <=> N-Acetyl-L-glutamate 5-semialdehyde + L-Glutamate (R02283, EC 2.6.1.11). Catalysed by acetylornithine/N-succinyldiaminopimelate aminotransferase: argD.
5. N-Acetylornithine => L-Ornithine. N-Acetylornithine + H2O <=> Acetate + L-Ornithine (R00669, EC 3.5.1.16). Catalysed by acetylornithine deacetylase: ETAC_16740.

Pentose phosphate pathway, non-oxidative phase, fructose-6P => ribose-5P (module M00007, complete in this genome)
1. D-Fructose 6-phosphate + D-Glyceraldehyde 3-phosphate <=> D-Erythrose 4-phosphate + D-Xylulose 5-phosphate (R01067, EC 2.2.1.1). Catalysed by transketolase: ETAC_14240.
2. D-Erythrose 4-phosphate + D-Fructose 6-phosphate <=> Sedoheptulose 7-phosphate + D-Glyceraldehyde 3-phosphate. Sedoheptulose 7-phosphate + D-Glyceraldehyde 3-phosphate <=> D-Erythrose 4-phosphate + D-Fructose 6-phosphate (R08575, EC 2.2.1.2). Catalysed by transaldolase: ETAC_02760.
3. Sedoheptulose 7-phosphate + D-Glyceraldehyde 3-phosphate <=> D-Ribose 5-phosphate + D-Xylulose 5-phosphate (R01641, EC 2.2.1.1). Catalysed by transketolase: ETAC_14240.
4. D-Xylulose 5-phosphate <=> D-Ribulose 5-phosphate. D-Ribulose 5-phosphate <=> D-Xylulose 5-phosphate (R01529, EC 5.1.3.1). Catalysed by ribulose-phosphate 3-epimerase: ETAC_15535.
5. D-Ribulose 5-phosphate <=> D-Ribose 5-phosphate. D-Ribose 5-phosphate <=> D-Ribulose 5-phosphate (R01056, EC 5.3.1.6). Catalysed by ribose 5-phosphate isomerase A: ETAC_14200; ribose 5-phosphate isomerase B: ETAC_05350.

Serine biosynthesis, glycerate-3P => serine (module M00020, complete in this genome)
1. 3-Phospho-D-glycerate <=> 3-Phosphonooxypyruvate. 3-Phospho-D-glycerate + NAD+ <=> 3-Phosphonooxypyruvate + NADH + H+ (R01513, EC 1.1.1.95). Catalysed by D-3-phosphoglycerate dehydrogenase / 2-oxoglutarate reductase: ETAC_14195.
2. 3-Phosphonooxypyruvate <=> O-Phospho-L-serine. O-Phospho-L-serine + 2-Oxoglutarate <=> 3-Phosphonooxypyruvate + L-Glutamate (R04173, EC 2.6.1.52). Catalysed by phosphoserine aminotransferase: ETAC_10335.
3. O-Phospho-L-serine => L-Serine. O-Phospho-L-serine + H2O <=> L-Serine + Orthophosphate (R00582, EC 3.1.3.3). Catalysed by phosphoserine phosphatase: serB (ETAC_02615).

Phenylalanine biosynthesis, chorismate => phenylpyruvate => phenylalanine (module M00024, complete in this genome)
1. Chorismate <=> Prephenate (R01715, EC 5.4.99.5). Catalysed by chorismate mutase: ETAC_14675; chorismate mutase / prephenate dehydratase: pheA (ETAC_13655); chorismate mutase / prephenate dehydrogenase: tyrA (ETAC_13660).
2. Prephenate => Phenylpyruvate. Prephenate <=> Phenylpyruvate + H2O + CO2 (R01373, EC 4.2.1.51). Catalysed by chorismate mutase / prephenate dehydratase: pheA.
3. Phenylpyruvate => L-Phenylalanine. L-Phenylalanine + 2-Oxoglutarate <=> Phenylpyruvate + L-Glutamate (R00694, EC 2.6.1.1, 2.6.1.57, 2.6.1.9). Catalysed by aspartate aminotransferase: ETAC_05880; histidinol-phosphate aminotransferase: ETAC_01990, ETAC_10760; aromatic-amino-acid transaminase: ETAC_15175.

Tyrosine biosynthesis, chorismate => HPP => tyrosine (module M00025, complete in this genome)
1. Chorismate => Prephenate. Reaction R01715 (ETAC_14675, pheA, tyrA), as in step 1 of module M00024.
2. Prephenate => 3-(4-Hydroxyphenyl)pyruvate. Prephenate + NAD+ <=> 3-(4-Hydroxyphenyl)pyruvate + CO2 + NADH + H+ (R01728, EC 1.3.1.12). Catalysed by chorismate mutase / prephenate dehydrogenase: tyrA.
3. 3-(4-Hydroxyphenyl)pyruvate => L-Tyrosine. L-Tyrosine + 2-Oxoglutarate <=> 3-(4-Hydroxyphenyl)pyruvate + L-Glutamate (R00734, EC 2.6.1.1, 2.6.1.57, 2.6.1.9). Catalysed by aspartate aminotransferase: ETAC_05880; histidinol-phosphate aminotransferase: ETAC_01990, ETAC_10760; aromatic-amino-acid transaminase: ETAC_15175.

Citrate cycle, first carbon oxidation, oxaloacetate => 2-oxoglutarate (module M00010, complete in this genome)
1. Oxaloacetate + Acetyl-CoA => Citrate. Citrate + CoA <=> Acetyl-CoA + H2O + Oxaloacetate (R00351, EC 2.3.3.1). Catalysed by citrate synthase: gltA (ETAC_12445).
2. Citrate => Isocitrate. Citrate <=> cis-Aconitate + H2O (R01325, EC 4.2.1.3). Catalysed by aconitate hydratase 2 / 2-methylisocitrate dehydratase: ETAC_03215. Then: Isocitrate <=> cis-Aconitate + H2O (R01900, EC 4.2.1.3). Catalysed by aconitate hydratase 2 / 2-methylisocitrate dehydratase: ETAC_03215. Alternatively: Citrate <=> Isocitrate (R01324, EC 4.2.1.3). Catalysed by aconitate hydratase 2 / 2-methylisocitrate dehydratase: ETAC_03215.
3. Isocitrate => 2-Oxoglutarate. Isocitrate + NADP+ <=> Oxalosuccinate + NADPH + H+ (R01899, EC 1.1.1.42). Catalysed by isocitrate dehydrogenase: ETAC_09740. Then: Oxalosuccinate <=> 2-Oxoglutarate + CO2 (R00268, EC 1.1.1.42). Catalysed by isocitrate dehydrogenase: ETAC_09740. Alternatively: Isocitrate + NADP+ <=> 2-Oxoglutarate + CO2 + NADPH + H+ (R00267, EC 1.1.1.42). Catalysed by isocitrate dehydrogenase: ETAC_09740.

Proline biosynthesis, glutamate => proline (module M00015, complete in this genome)
1. L-Glutamate => L-Glutamyl 5-phosphate. ATP + L-Glutamate <=> ADP + L-Glutamyl 5-phosphate (R00239, EC 2.7.2.11). Catalysed by glutamate 5-kinase: ETAC_03850.
2. L-Glutamyl 5-phosphate => L-Glutamate 5-semialdehyde. L-Glutamate 5-semialdehyde + Orthophosphate + NADP+ <=> L-Glutamyl 5-phosphate + NADPH + H+ (R03313, EC 1.2.1.41). Catalysed by glutamate-5-semialdehyde dehydrogenase: proA (ETAC_03855).
3. L-Glutamate 5-semialdehyde => (S)-1-Pyrroline-5-carboxylate. L-Glutamate 5-semialdehyde <=> (S)-1-Pyrroline-5-carboxylate + H2O (R03314). Non-enzymatic.
4. (S)-1-Pyrroline-5-carboxylate => L-Proline. L-Proline + NADP+ <=> (S)-1-Pyrroline-5-carboxylate + NADPH + H+ (R01251, EC 1.5.1.2). Catalysed by pyrroline-5-carboxylate reductase: ETAC_16220.

Arginine biosynthesis, ornithine => arginine (module M00844, complete in this genome)
1. Carbamoyl phosphate + L-Ornithine => L-Citrulline. Carbamoyl phosphate + L-Ornithine <=> Orthophosphate + L-Citrulline (R01398, EC 2.1.3.3). Catalysed by ornithine carbamoyltransferase: ETAC_14830.
2. L-Citrulline + L-Aspartate => N-(L-Arginino)succinate. ATP + L-Citrulline + L-Aspartate <=> AMP + Diphosphate + N-(L-Arginino)succinate (R01954, EC 6.3.4.5). Catalysed by argininosuccinate synthase: ETAC_16725.
3. N-(L-Arginino)succinate => L-Arginine + Fumarate. N-(L-Arginino)succinate <=> Fumarate + L-Arginine (R01086, EC 4.3.2.1). Catalysed by argininosuccinate lyase: ETAC_16720.

Cysteine biosynthesis, serine => cysteine (module M00021, complete in this genome)
1. L-Serine => O-Acetyl-L-serine. L-Serine + Acetyl-CoA <=> O-Acetyl-L-serine + CoA (R00586, EC 2.3.1.30). Catalysed by serine O-acetyltransferase: ETAC_08955, cysE (ETAC_16605).
2. O-Acetyl-L-serine + Hydrogen sulfide => L-Cysteine. O-Acetyl-L-serine + Hydrogen sulfide <=> L-Cysteine + Acetate (R00897, EC 2.5.1.47). Catalysed by cysteine synthase: ETAC_05445.

Cysteine biosynthesis, homocysteine + serine => cysteine (module M00338, complete in this genome)
1. L-Serine + L-Homocysteine => L-Cystathionine. L-Serine + L-Homocysteine <=> L-Cystathionine + H2O (R01290, EC 4.2.1.22). Catalysed by cystathionine beta-synthase: ETAC_08810.
2. L-Cystathionine => L-Cysteine. L-Cystathionine + H2O <=> L-Cysteine + Ammonia + 2-Oxobutanoate (R01001, EC 4.4.1.1). Catalysed by cystathionine gamma-lyase: ETAC_08815.

Cysteine biosynthesis, methionine => cysteine (module M00609, partly present)
1. L-Methionine => S-Adenosyl-L-methionine. Orthophosphate + Diphosphate + S-Adenosyl-L-methionine <=> ATP + L-Methionine + H2O (R00177, EC 2.5.1.6). Catalysed by S-adenosylmethionine synthetase: ETAC_14265.
2. S-Adenosyl-L-methionine => S-Adenosyl-L-homocysteine. Reaction R10404. No gene is listed for this step.
3. S-Adenosyl-L-homocysteine => S-Ribosyl-L-homocysteine. S-Adenosyl-L-homocysteine + H2O <=> S-Ribosyl-L-homocysteine + Adenine (R00194, EC 3.2.2.9). Catalysed by adenosylhomocysteine nucleosidase: ETAC_13360.
4. S-Ribosyl-L-homocysteine => L-Homocysteine. S-Ribosyl-L-homocysteine <=> (S)-4,5-Dihydroxypentane-2,3-dione + L-Homocysteine (R01291, EC 4.4.1.21). Catalysed by S-ribosylhomocysteine lyase: ETAC_13740.
5. L-Homocysteine => L-Cystathionine. Reaction R10305. No gene is listed for this step.
6. L-Cystathionine => L-Cysteine. Reaction R01001 (ETAC_08815), as in step 2 of module M00338.

Isoleucine biosynthesis, pyruvate => 2-oxobutanoate (module M00535, partly present)
1. Pyruvate => (R)-2-Methylmalate. Reaction R07399. No gene is listed for this step.
2. (R)-2-Methylmalate => 2-Methylmaleate. (R)-2-Methylmalate <=> 2-Methylmaleate + H2O (R03896, EC 4.2.1.35). Catalysed by 3-isopropylmalate/(R)-2-methylmalate dehydratase large subunit: ETAC_03000, ETAC_09310; 3-isopropylmalate/(R)-2-methylmalate dehydratase small subunit: ETAC_02995, ETAC_09055, ETAC_09315.
3. 2-Methylmaleate => D-erythro-3-Methylmalate. 2-Methylmaleate + H2O <=> D-erythro-3-Methylmalate (R03898, EC 4.2.1.35). Catalysed by 3-isopropylmalate/(R)-2-methylmalate dehydratase large subunit: ETAC_03000, ETAC_09310; 3-isopropylmalate/(R)-2-methylmalate dehydratase small subunit: ETAC_02995, ETAC_09055, ETAC_09315.
4. D-erythro-3-Methylmalate => 2-Oxobutanoate. 2-Oxobutanoate + CO2 + NADH + H+ <=> D-erythro-3-Methylmalate + NAD+ (R00994, EC 1.1.1.85). Catalysed by 3-isopropylmalate dehydrogenase: ETAC_03005.

Formaldehyde assimilation, ribulose monophosphate pathway (module M00345, partly present)
1. D-Ribulose 5-phosphate + Formaldehyde <=> D-arabino-Hex-3-ulose 6-phosphate. Reaction R05338. No gene is listed for this step.
2. D-arabino-Hex-3-ulose 6-phosphate <=> D-Fructose 6-phosphate. Reaction R05339. No gene is listed for this step.
3. D-Fructose 6-phosphate <=> D-Fructose 1,6-bisphosphate. ATP + D-Fructose 6-phosphate <=> ADP + D-Fructose 1,6-bisphosphate (R00756, EC 2.7.1.11). Catalysed by 6-phosphofructokinase 1: ETAC_16370; 6-phosphofructokinase 2: ETAC_08365.
4. D-Fructose 1,6-bisphosphate <=> D-Glyceraldehyde 3-phosphate. D-Fructose 1,6-bisphosphate <=> Glycerone phosphate + D-Glyceraldehyde 3-phosphate (R01068, EC 4.1.2.13). Catalysed by fructose-bisphosphate aldolase, class II: ETAC_14225.

Further reactions
N-Acetyl-L-citrulline => L-Citrulline. N-Acetyl-L-citrulline + H2O <=> Acetate + L-Citrulline (R09107, EC 3.5.1.16). Catalysed by acetylornithine deacetylase: ETAC_16740.
L-Threonine => 2-Oxobutanoate. L-Threonine <=> 2-Oxobutanoate + Ammonia (R00996, EC 4.3.1.19). Catalysed by threonine dehydratase: ETAC_00320, ETAC_04275.
O-Phospho-L-homoserine => L-Threonine. O-Phospho-L-homoserine + H2O <=> L-Threonine + Orthophosphate (R01466, EC 4.2.3.1). Catalysed by threonine synthase: ETAC_02745.
Prephenate => L-Arogenate. Oxaloacetate + L-Arogenate <=> L-Aspartate + Prephenate (R01731, EC 2.6.1.57). Catalysed by aromatic-amino-acid transaminase: ETAC_15175.
L-Arogenate => L-Phenylalanine. L-Arogenate <=> L-Phenylalanine + H2O + CO2 (R00691, EC 4.2.1.51). Catalysed by chorismate mutase / prephenate dehydratase: pheA.
D-Ribose 5-phosphate => 5-Phospho-alpha-D-ribose 1-diphosphate. ATP + D-Ribose 5-phosphate <=> AMP + 5-Phospho-alpha-D-ribose 1-diphosphate (R01049, EC 2.7.6.1). Catalysed by ribose-phosphate pyrophosphokinase: ETAC_06575.
3-Methyl-2-oxobutanoic acid => alpha-Isopropylmalate. alpha-Isopropylmalate + CoA <=> Acetyl-CoA + 3-Methyl-2-oxobutanoic acid + H2O (R01213, EC 2.3.3.13). Catalysed by 2-isopropylmalate synthase: ETAC_03010.
alpha-Isopropylmalate => (2R,3S)-3-Isopropylmalate. (2R,3S)-3-Isopropylmalate <=> alpha-Isopropylmalate (R10170, EC 4.2.1.33). Catalysed by 3-isopropylmalate/(R)-2-methylmalate dehydratase large subunit: ETAC_03000, ETAC_09310; 3-isopropylmalate/(R)-2-methylmalate dehydratase small subunit: ETAC_02995, ETAC_09055, ETAC_09315.
(2R,3S)-3-Isopropylmalate => 4-Methyl-2-oxopentanoate. (2R,3S)-3-Isopropylmalate + NAD+ <=> 4-Methyl-2-oxopentanoate + CO2 + NADH + H+ (R10052, EC 1.1.1.85). Catalysed by 3-isopropylmalate dehydrogenase: ETAC_03005.
L-Aspartate <=> Oxaloacetate. L-Aspartate + 2-Oxoglutarate <=> Oxaloacetate + L-Glutamate (R00355, EC 2.6.1.1). Catalysed by aspartate aminotransferase: ETAC_05880.
L-Aspartate => L-Asparagine. ATP + L-Aspartate + Ammonia <=> AMP + Diphosphate + L-Asparagine (R00483, EC 6.3.1.1). Catalysed by aspartate--ammonia ligase: ETAC_16920.
L-Aspartate => L-Asparagine. ATP + L-Aspartate + L-Glutamine + H2O <=> AMP + Diphosphate + L-Asparagine + L-Glutamate (R00578, EC 6.3.5.4). Catalysed by asparagine synthase (glutamine-hydrolysing): asnB (ETAC_12605).
L-Glutamate => L-Glutamine. ATP + L-Glutamate + Ammonia <=> ADP + Orthophosphate + L-Glutamine (R00253, EC 6.3.1.2). Catalysed by glutamine synthetase: glnA (ETAC_16790).
L-Glutamine => L-Glutamate. 2 L-Glutamate + NADP+ <=> L-Glutamine + 2-Oxoglutarate + NADPH + H+ (R00114, EC 1.4.1.13). Catalysed by glutamate synthase (NADPH) large chain: gltB (ETAC_02560); glutamate synthase (NADPH) small chain: ETAC_02555.
L-Threonine <=> Glycine. L-Threonine <=> Glycine + Acetaldehyde (R00751, EC 4.1.2.48). Catalysed by threonine aldolase: ETAC_10540.
Glycine <=> L-Serine. 5,10-Methylenetetrahydrofolate + Glycine + H2O <=> Tetrahydrofolate + L-Serine (R00945, EC 2.1.2.1). Catalysed by glycine hydroxymethyltransferase: glyA (ETAC_13590).
L-Serine => Pyruvate. L-Serine <=> Pyruvate + Ammonia (R00220, EC 4.3.1.17, 4.3.1.19). Catalysed by L-serine dehydratase: ETAC_08440, ETAC_10710; threonine dehydratase: ETAC_00320, ETAC_04275.
2-Oxoglutarate <=> L-Glutamate. L-Alanine + 2-Oxoglutarate <=> Pyruvate + L-Glutamate (R00258, EC 2.6.1.2). Catalysed by alanine-synthesizing transaminase: ETAC_11300.
(S)-1-Pyrroline-5-carboxylate => L-Proline. L-Proline + NAD+ <=> (S)-1-Pyrroline-5-carboxylate + NADH + H+ (R01248, EC 1.5.1.2). Catalysed by pyrroline-5-carboxylate reductase: ETAC_16220.
O-Phospho-L-serine => L-Cysteine. O-Phospho-L-serine + Hydrogen sulfide <=> L-Cysteine + Orthophosphate (R07274, EC 2.5.1.47). Catalysed by cysteine synthase: ETAC_05445.
L-Histidinol => L-Histidine. L-Histidinol + 2 NAD+ + H2O <=> L-Histidine + 2 NADH + 2 H+ (R01158, EC 1.1.1.23). Catalysed by histidinol dehydrogenase: ETAC_10755.
L-Leucine <=> 4-Methyl-2-oxopentanoate. L-Leucine + 2-Oxoglutarate <=> 4-Methyl-2-oxopentanoate + L-Glutamate (R01090, EC 2.6.1.42). Catalysed by branched-chain amino acid aminotransferase: ETAC_00310.

Modules complete in this genome
Valine/isoleucine biosynthesis, pyruvate => valine / 2-oxobutanoate => isoleucine (M00019)
Serine biosynthesis, glycerate-3P => serine (M00020)
Cysteine biosynthesis, serine => cysteine (M00021)
Shikimate pathway, phosphoenolpyruvate + erythrose-4P => chorismate (M00022)
Tryptophan biosynthesis, chorismate => tryptophan (M00023)
Phenylalanine biosynthesis, chorismate => phenylpyruvate => phenylalanine (M00024)
Tyrosine biosynthesis, chorismate => HPP => tyrosine (M00025)
Histidine biosynthesis, PRPP => histidine (M00026)
Ornithine biosynthesis, glutamate => ornithine (M00028)
Cysteine biosynthesis, homocysteine + serine => cysteine (M00338)
Citrate cycle, first carbon oxidation, oxaloacetate => 2-oxoglutarate (M00010)
Glycolysis, core module involving three-carbon compounds (M00002)
PRPP biosynthesis, ribose-5P => PRPP (M00005)
Pentose phosphate pathway, non-oxidative phase, fructose-6P => ribose-5P (M00007)
Proline biosynthesis, glutamate => proline (M00015)
Lysine biosynthesis, succinyl-DAP pathway, aspartate => lysine (M00016)
Methionine biosynthesis, aspartate => homoserine => methionine (M00017)
Threonine biosynthesis, aspartate => homoserine => threonine (M00018)
Isoleucine biosynthesis, threonine => 2-oxobutanoate => isoleucine (M00570)
Leucine biosynthesis, 2-oxoisovalerate => 2-oxoisocaproate (M00432)
Arginine biosynthesis, ornithine => arginine (M00844)
